A KEGG organism pathway
Organism: Pseudomonas amygdali (Prokaryotes > Bacteria > other Gammaproteobacteria > Pseudomonas)
The steps and any description are KEGG's general ones. This genome's genes are matched to them by orthology.

[Reaction sequence 1]
1) D-Fructose 6-phosphate => D-Glucosamine 6-phosphate. L-Glutamine + D-Fructose 6-phosphate <=> L-Glutamate + D-Glucosamine 6-phosphate (R00768, EC 2.6.1.16). Catalysed by glutamine---fructose-6-phosphate transaminase (isomerizing): glmS (BKM19_029685).
2) D-Glucosamine 6-phosphate => alpha-D-Glucosamine 1-phosphate. alpha-D-Glucosamine 1-phosphate <=> D-Glucosamine 6-phosphate (R02060, EC 5.4.2.10). Catalysed by phosphoglucosamine mutase: BKM19_024650.
3) alpha-D-Glucosamine 1-phosphate => N-Acetyl-alpha-D-glucosamine 1-phosphate. Acetyl-CoA + alpha-D-Glucosamine 1-phosphate <=> CoA + N-Acetyl-alpha-D-glucosamine 1-phosphate (R05332, EC 2.3.1.157). Catalysed by bifunctional UDP-N-acetylglucosamine pyrophosphorylase / glucosamine-1-phosphate N-acetyltransferase: glmU (BKM19_029695).
4) N-Acetyl-alpha-D-glucosamine 1-phosphate => UDP-N-acetyl-alpha-D-glucosamine. UTP + N-Acetyl-alpha-D-glucosamine 1-phosphate <=> Diphosphate + UDP-N-acetyl-alpha-D-glucosamine (R00416, EC 2.7.7.23). Catalysed by bifunctional UDP-N-acetylglucosamine pyrophosphorylase / glucosamine-1-phosphate N-acetyltransferase: glmU.
5) UDP-N-acetyl-alpha-D-glucosamine => UDP-N-acetyl-3-(1-carboxyvinyl)-D-glucosamine. Phosphoenolpyruvate + UDP-N-acetyl-alpha-D-glucosamine <=> UDP-N-acetyl-3-(1-carboxyvinyl)-D-glucosamine + Orthophosphate (R00660, EC 2.5.1.7). Catalysed by UDP-N-acetylglucosamine 1-carboxyvinyltransferase: murA (BKM19_024345).
6) UDP-N-acetyl-3-(1-carboxyvinyl)-D-glucosamine => UDP-N-acetylmuramate. UDP-N-acetylmuramate + NAD+ <=> UDP-N-acetyl-3-(1-carboxyvinyl)-D-glucosamine + NADH + H+ (R03191, EC 1.3.1.98). Catalysed by UDP-N-acetylmuramate dehydrogenase: BKM19_010670. Alternatively: UDP-N-acetylmuramate + NADP+ <=> UDP-N-acetyl-3-(1-carboxyvinyl)-D-glucosamine + NADPH + H+ (R03192, EC 1.3.1.98). Catalysed by UDP-N-acetylmuramate dehydrogenase: BKM19_010670.

[Reaction sequence 2]
1) D-Ribulose 5-phosphate => D-Arabinose 5-phosphate. D-Arabinose 5-phosphate <=> D-Ribulose 5-phosphate (R01530, EC 5.3.1.13). Catalysed by arabinose-5-phosphate isomerase: BKM19_024380.
2) D-Arabinose 5-phosphate => 3-Deoxy-D-manno-octulosonate 8-phosphate. 3-Deoxy-D-manno-octulosonate 8-phosphate + Orthophosphate <=> Phosphoenolpyruvate + D-Arabinose 5-phosphate + H2O (R03254, EC 2.5.1.55). Catalysed by 2-dehydro-3-deoxyphosphooctonate aldolase (KDO 8-P synthase): BKM19_009775.
3) 3-Deoxy-D-manno-octulosonate 8-phosphate => 3-Deoxy-D-manno-octulosonate. 3-Deoxy-D-manno-octulosonate 8-phosphate + H2O <=> 3-Deoxy-D-manno-octulosonate + Orthophosphate (R03350, EC 3.1.3.45). Catalysed by 3-deoxy-D-manno-octulosonate 8-phosphate phosphatase (KDO 8-P phosphatase): BKM19_024385.
4) 3-Deoxy-D-manno-octulosonate => CMP-3-deoxy-D-manno-octulosonate. CTP + 3-Deoxy-D-manno-octulosonate <=> Diphosphate + CMP-3-deoxy-D-manno-octulosonate (R03351, EC 2.7.7.38). Catalysed by 3-deoxy-manno-octulosonate cytidylyltransferase (CMP-KDO synthetase): BKM19_010665.

[Reaction sequence 3]
1) D-Glucose 1-phosphate => dTDP-glucose. dTTP + D-Glucose 1-phosphate <=> Diphosphate + dTDP-glucose (R02328, EC 2.7.7.24). Catalysed by glucose-1-phosphate thymidylyltransferase: rfbA (BKM19_007365).
2) dTDP-glucose => dTDP-4-oxo-6-deoxy-D-glucose. dTDP-glucose <=> dTDP-4-oxo-6-deoxy-D-glucose + H2O (R06513, EC 4.2.1.46). Catalysed by dTDP-glucose 4,6-dehydratase: rfbB (BKM19_028635).
3) dTDP-4-oxo-6-deoxy-D-glucose <=> dTDP-4-dehydro-beta-L-rhamnose (R06514, EC 5.1.3.13). Catalysed by dTDP-4-dehydrorhamnose 3,5-epimerase: rfbC (BKM19_028640).
4) dTDP-4-dehydro-beta-L-rhamnose => dTDP-L-rhamnose. dTDP-L-rhamnose + NADP+ <=> dTDP-4-dehydro-beta-L-rhamnose + NADPH + H+ (R02777, EC 1.1.1.133). Catalysed by dTDP-4-dehydrorhamnose reductase: BKM19_007370, BKM19_026195.

[Reaction sequence 4]
1) 1,6-Anhydro-N-acetyl-beta-muramate => N-Acetylmuramic acid 6-phosphate. ATP + 1,6-Anhydro-N-acetyl-beta-muramate + H2O <=> ADP + N-Acetylmuramic acid 6-phosphate (R12755, EC 2.7.1.170). Catalysed by anhydro-N-acetylmuramic acid kinase: BKM19_026620.
2) N-Acetylmuramic acid 6-phosphate => N-Acetylmuramate. N-Acetylmuramic acid 6-phosphate + H2O <=> N-Acetylmuramate + Orthophosphate (R11785, EC 3.1.3.105). Catalysed by N-acetyl-D-muramate 6-phosphate phosphatase: mupP (BKM19_021790).
3) N-Acetylmuramate => N-Acetylmuramic acid alpha-1-phosphate. N-Acetylmuramate + ATP <=> N-Acetylmuramic acid alpha-1-phosphate + ADP (R11024, EC 2.7.1.221). Catalysed by N-acetylmuramate 1-kinase: BKM19_026905.
4) N-Acetylmuramic acid alpha-1-phosphate => UDP-N-acetylmuramate. N-Acetylmuramic acid alpha-1-phosphate + UTP <=> UDP-N-acetylmuramate + Diphosphate (R11025, EC 2.7.7.99). Catalysed by N-acetyl-alpha-D-muramate 1-phosphate uridylyltransferase: BKM19_026900.

[Reaction sequence 5]
1) alpha-D-Glucose => alpha-D-Glucose 6-phosphate. ATP + alpha-D-Glucose <=> ADP + alpha-D-Glucose 6-phosphate (R01786, EC 2.7.1.2). Catalysed by glucokinase: BKM19_008405.
2) alpha-D-Glucose 6-phosphate => D-Glucose 1-phosphate. D-Glucose 1-phosphate <=> alpha-D-Glucose 6-phosphate (R00959, EC 5.4.2.2). Catalysed by phosphoglucomutase: BKM19_017355; phosphomannomutase / phosphoglucomutase: BKM19_002585.
3) D-Glucose 1-phosphate => UDP-glucose. UTP + D-Glucose 1-phosphate <=> Diphosphate + UDP-glucose (R00289, EC 2.7.7.9). Catalysed by UTP--glucose-1-phosphate uridylyltransferase: galU (BKM19_017525).

[Reaction sequence 6]
1) UDP-N-acetyl-alpha-D-glucosamine => UDP-2-acetamido-4-dehydro-2,6-dideoxyglucose. UDP-N-acetyl-alpha-D-glucosamine <=> UDP-2-acetamido-4-dehydro-2,6-dideoxyglucose + H2O (R10266, EC 4.2.1.135). Catalysed by UDP-N-acetylglucosamine 4,6-dehydratase: BKM19_021715.
2) UDP-2-acetamido-4-dehydro-2,6-dideoxyglucose => UDP-2-acetamido-2,6-dideoxy-alpha-D-glucose. UDP-2-acetamido-4-dehydro-2,6-dideoxyglucose + NADPH + H+ <=> UDP-2-acetamido-2,6-dideoxy-alpha-D-glucose + NADP+ (R12556, EC 1.1.1.426). Catalysed by UDP-N-acetyl-alpha-D-quinovosamine dehydrogenase: BKM19_021725. Alternatively: UDP-2-acetamido-4-dehydro-2,6-dideoxyglucose + NADH + H+ <=> UDP-2-acetamido-2,6-dideoxy-alpha-D-glucose + NAD+ (R12760, EC 1.1.1.426). Catalysed by UDP-N-acetyl-alpha-D-quinovosamine dehydrogenase: BKM19_021725.

[Reaction sequence 7]
1) D-Fructose 6-phosphate <=> D-Mannose 6-phosphate. D-Mannose 6-phosphate <=> D-Fructose 6-phosphate (R00772, EC 5.3.1.8). Catalysed by mannose-1-phosphate guanylyltransferase / mannose-6-phosphate isomerase: BKM19_008030, BKM19_019330.
2) D-Mannose 6-phosphate <=> D-Mannose 1-phosphate (R01818, EC 5.4.2.8). Catalysed by phosphomannomutase / phosphoglucomutase: BKM19_002585.
3) D-Mannose 1-phosphate => GDP-mannose. GTP + D-Mannose 1-phosphate <=> Diphosphate + GDP-mannose (R00885, EC 2.7.7.13). Catalysed by mannose-1-phosphate guanylyltransferase: BKM19_007385; mannose-1-phosphate guanylyltransferase / mannose-6-phosphate isomerase: BKM19_008030, BKM19_019330.

[Reaction sequence 8]
1) GDP-mannose => GDP-4-dehydro-6-deoxy-D-mannose. GDP-mannose <=> GDP-4-dehydro-6-deoxy-D-mannose + H2O (R00888, EC 4.2.1.47). Catalysed by GDPmannose 4,6-dehydratase: gmd (BKM19_007300).
2) GDP-4-dehydro-6-deoxy-D-mannose => GDP-6-deoxy-D-talose. GDP-6-deoxy-D-talose + NAD+ <=> GDP-4-dehydro-6-deoxy-D-mannose + NADH + H+ (R03396, EC 1.1.1.135). Catalysed by GDP-6-deoxy-D-talose 4-dehydrogenase: BKM19_007295. Alternatively: GDP-6-deoxy-D-talose + NADP+ <=> GDP-4-dehydro-6-deoxy-D-mannose + NADPH + H+ (R03398, EC 1.1.1.135). Catalysed by GDP-6-deoxy-D-talose 4-dehydrogenase: BKM19_007295.

[Reaction sequence 9]
1) UDP-glucose <=> UDP-alpha-D-galactose (R00291, EC 5.1.3.2). Catalysed by UDP-glucose 4-epimerase: galE (BKM19_016215), BKM19_026190.
2) UDP-alpha-D-galactose <=> UDP-alpha-D-galactofuranose (R00505, EC 5.4.99.9). Catalysed by UDP-galactopyranose mutase: glf (BKM19_016205).

[Reaction sequence 10 (genes listed for only part of it)]
1) Sedoheptulose 7-phosphate <=> D-glycero-beta-D-manno-Heptose 7-phosphate (R05645, EC 5.3.1.28). Catalysed by D-sedoheptulose 7-phosphate isomerase: BKM19_024245.
2) D-glycero-beta-D-manno-Heptose 7-phosphate => D-glycero-beta-D-manno-Heptose 1,7-bisphosphate. ATP + D-glycero-beta-D-manno-Heptose 7-phosphate <=> ADP + D-glycero-beta-D-manno-Heptose 1,7-bisphosphate (R05646, EC 2.7.1.167). Catalysed by D-beta-D-heptose 7-phosphate kinase / D-beta-D-heptose 1-phosphate adenosyltransferase: BKM19_004300.
3) D-glycero-beta-D-manno-Heptose 1,7-bisphosphate => D-glycero-beta-D-manno-Heptose 1-phosphate. D-glycero-beta-D-manno-Heptose 1,7-bisphosphate + H2O <=> D-glycero-beta-D-manno-Heptose 1-phosphate + Orthophosphate (R05647, EC 3.1.3.82). Catalysed by D-glycero-D-manno-heptose 1,7-bisphosphate phosphatase: BKM19_000580.
4) D-glycero-beta-D-manno-Heptose 1-phosphate => ADP-D-glycero-beta-D-manno-heptose. ATP + D-glycero-beta-D-manno-Heptose 1-phosphate <=> Diphosphate + ADP-D-glycero-beta-D-manno-heptose (R05644, EC 2.7.7.70). Catalysed by D-beta-D-heptose 7-phosphate kinase / D-beta-D-heptose 1-phosphate adenosyltransferase: BKM19_004300.
5) ADP-D-glycero-beta-D-manno-heptose => ADP-L-glycero-beta-D-manno-heptose. Reaction R05176. No gene is listed for this step.

[Reaction sequence 11 (genes listed for only part of it)]
1) D-Glucose 1-phosphate => CDP-glucose. CTP + D-Glucose 1-phosphate <=> Diphosphate + CDP-glucose (R00956, EC 2.7.7.33). Catalysed by glucose-1-phosphate cytidylyltransferase: rfbF (BKM19_007340).
2) CDP-glucose => CDP-4-dehydro-6-deoxy-D-glucose. CDP-glucose <=> CDP-4-dehydro-6-deoxy-D-glucose + H2O (R02426, EC 4.2.1.45). Catalysed by CDP-glucose 4,6-dehydratase: rfbG (BKM19_007325).
3) CDP-4-dehydro-6-deoxy-D-glucose => CDP-4-dehydro-3,6-dideoxy-D-glucose. CDP-4-dehydro-3,6-dideoxy-D-glucose + NAD+ + H2O <=> CDP-4-dehydro-6-deoxy-D-glucose + NADH + H+ (R03391, EC 1.17.1.1). Catalysed by CDP-4-dehydro-6-deoxyglucose reductase, E3: BKM19_003035. Alternatively: CDP-4-dehydro-3,6-dideoxy-D-glucose + NADP+ + H2O <=> CDP-4-dehydro-6-deoxy-D-glucose + NADPH + H+ (R03392, EC 1.17.1.1). Catalysed by CDP-4-dehydro-6-deoxyglucose reductase, E3: BKM19_003035.
4) CDP-4-dehydro-3,6-dideoxy-D-glucose => CDP-abequose. Reaction R08711. No gene is listed for this step.

[Reaction sequence 12 (genes listed for only part of it)]
1) Sedoheptulose 7-phosphate <=> D-glycero-alpha-D-manno-Heptose 7-phosphate (R09769, EC 5.3.1.28). Catalysed by D-sedoheptulose 7-phosphate isomerase: BKM19_024245.
2) D-glycero-alpha-D-manno-Heptose 7-phosphate => D-glycero-alpha-D-manno-Heptose 1,7-bisphosphate. Reaction R09770. No gene is listed for this step.
3) D-glycero-alpha-D-manno-Heptose 1,7-bisphosphate => D-glycero-alpha-D-manno-Heptose 1-phosphate. D-glycero-alpha-D-manno-Heptose 1,7-bisphosphate + H2O <=> D-glycero-alpha-D-manno-Heptose 1-phosphate + Orthophosphate (R09771, EC 3.1.3.83). Catalysed by D-glycero-D-manno-heptose 1,7-bisphosphate phosphatase: BKM19_000580.
4) D-glycero-alpha-D-manno-Heptose 1-phosphate => GDP-D-glycero-alpha-D-manno-heptose. Reaction R09772. No gene is listed for this step.

[Further reactions]
- UDP-glucose => UDP-glucuronate. UDP-glucose + H2O + 2 NAD+ <=> UDP-glucuronate + 2 NADH + 2 H+ (R00286, EC 1.1.1.22). Catalysed by UDPglucose 6-dehydrogenase: BKM19_029525.
- UDP-N-acetyl-alpha-D-glucosamine <=> UDP-N-acetyl-D-mannosamine (R00420, EC 5.1.3.14). Catalysed by UDP-N-acetylglucosamine 2-epimerase (non-hydrolysing): BKM19_007875.
- GDP-mannose => GDP-D-mannuronate. GDP-mannose + H2O + 2 NAD+ <=> GDP-D-mannuronate + 2 NADH + 2 H+ (R00880, EC 1.1.1.132). Catalysed by GDP-mannose 6-dehydrogenase: BKM19_008085.
- alpha-D-Glucose 6-phosphate <=> D-Fructose 6-phosphate (R13199, EC 5.3.1.9). Catalysed by glucose-6-phosphate isomerase: BKM19_006650.
- UDP-L-arabinose <=> UDP-L-arabinofuranose (R09009, EC 5.4.99.9). Catalysed by UDP-galactopyranose mutase: glf.
- N-Acetyl-D-glucosamine => N-Acetyl-alpha-D-glucosamine 1-phosphate. N-Acetyl-D-glucosamine + ATP <=> N-Acetyl-alpha-D-glucosamine 1-phosphate + ADP (R08968, EC 2.7.1.162, 2.7.1.-). Catalysed by N-acetylmuramate 1-kinase: BKM19_026905.

Name of this pathway: Biosynthesis of nucleotide sugars - Pseudomonas amygdali
KEGG pathway pamg01250
Class: Pathway map

[Modules complete in this genome]
- CMP-KDO biosynthesis, ribulose-5P => CMP-KDO (M00063)
- UDP-Glc biosynthesis, Glc => UDP-Glc (M00549)
- dTDP-L-Rha biosynthesis, Glc-1P => dTDP-L-Rha (M00793)
- UDP-GlcNAc biosynthesis, prokaryotes, Fru-6P => UDP-GlcNAc (M00909)
- UDP-MurNAc biosynthesis, Fru-6P => UDP-MurNAc (M00995)
- UDP-QuiNAc biosynthesis, UDP-GlcNAc => UDP-QuiNAc (M01009)
- UDP-MurNAc biosynthesis, anhMurNAc => UDP-MurNAc (M00996)
- UDP-Galf biosynthesis, UDP-Glc => UDP-Galf (M01004)
- GDP-Man biosynthesis, Fru-6P => GDP-Man (M01000)
- GDP-6-deoxy-Tal biosynthesis, GDP-Man => GDP-6-deoxy-Tal (M01019)
